Chlorocyclohexane and chlorobenzene degradation in Ilumatobacter coccineum YM16-304
Subsystem of Path2Models BMID000000142181, a genome-scale metabolic model of Ilumatobacter coccineum YM16-304. It holds 12 reactions and 6 genes.
The model assigns no subsystems; reactions are grouped by the KEGG pathway of their KEGG reaction, so a group may be only a fragment of its pathway. Arrows are two-way because the pipeline did not curate directions.

1. 4-carboxymethylenebut-2-en-4-olide lactonohydrolase, EC 3.1.1.45
   H2O + trans-dienelactone ⇌ H(+) + maleylacetate  (intracellular)
   Genes: YM304_14100 or YM304_32800
   KEGG R06838

2. 4-Carboxymethylenebut-2-en-4-olide lactonohydrolase, EC 3.1.1.45
   H2O + 4-carboxylatomethylenebut-2-en-4-olide ⇌ H(+) + maleylacetate  (intracellular)
   Genes: YM304_14100 or YM304_32800
   KEGG R03893

3. 1,3,4,6-tetrachloro-1,4-cyclohexadiene chlorohydrolase, EC 3.8.1.5
   H2O + (3R,6R)-1,3,4,6-tetrachlorocyclohexa-1,4-diene ⇌ H(+) + 2,4,5-trichlorocyclohexa-2,5-dien-1-ol + Cl(-)  (intracellular)
   Genes: YM304_07150 or YM304_31380
   KEGG R05369

4. R05370, EC 3.8.1.5
   H2O + 2,4,5-trichlorocyclohexa-2,5-dien-1-ol ⇌ H(+) + Cl(-) + 2,5-dichloro-2,5-cyclohexadiene-1,4-diol  (intracellular)
   Genes: YM304_07150 or YM304_31380
   KEGG R05370

5. Chloroacetic acid halidohydrolase, EC 3.8.1.10, 3.8.1.2, 3.8.1.3, 3.8.1.9
   H(+) + glycolate + Cl(-) ⇌ chloroacetate + H2O  (intracellular)
   Genes: YM304_21290
   KEGG R05287

6. beta-hexachlorocyclohexane halidohydrolase, EC 3.8.1.5
   H2O + beta-hexachlorocyclohexane ⇌ H(+) + Cl(-) + beta-2,3,4,5,6-Pentachlorocyclohexanol  (intracellular)
   Genes: YM304_07150 or YM304_31380
   KEGG R07669

7. beta-2,3,4,5,6-Pentachlorocyclohexanol halidohydrolase, EC 3.8.1.5
   H2O + beta-2,3,4,5,6-Pentachlorocyclohexanol ⇌ H(+) + Cl(-) + beta-2,3,5,6-Tetrachloro-1,4-cyclohexanediol  (intracellular)
   Genes: YM304_07150 or YM304_31380
   KEGG R07670

8. 4-carboxymethylenebut-2-en-4-olide lactonohydrolase, EC 3.1.1.45
   H2O + 2,5-dichloro-trans-dienelactone ⇌ H(+) + 2,5-dichloro-4-oxohex-2-enedioate(2-)  (intracellular)
   Genes: YM304_14100 or YM304_32800
   KEGG R06835

9. benzene,NADH:oxygene 1,2-oxidoreductase, EC 1.14.12.3
   H(+) + NADH(2-) + benzene + dioxygen ⇌ cis-1,2-dihydrobenzene-1,2-diol + NAD(+)  (intracellular)
   Genes: YM304_13590
   KEGG R03543

10. R05511, EC 3.1.1.45
   H2O + cis-2-chloro-4-carboxylatomethylenebut-2-en-1,4-olide ⇌ H(+) + 2-chloromaleylacetate  (intracellular)
   Genes: YM304_14100 or YM304_32800
   KEGG R05511

11. Protoanemonin lactonohydrolase, EC 3.1.1.45
   H2O + protoanemonin ⇌ H(+) + cis-Acetylacrylate  (intracellular)
   Genes: YM304_14100 or YM304_32800
   KEGG R05510

12. 2,3,5-trichlorodienelactone lactonohydrolase, EC 3.1.1.45
   H2O + 2,3,5-Trichlorodienelactone ⇌ H(+) + 2,3,5-trichloromaleylacetic acid  (intracellular)
   Genes: YM304_14100 or YM304_32800
   KEGG R09136

Genes: YM304_14100, YM304_32800, YM304_07150, YM304_31380, YM304_21290, YM304_13590